# Cardiolipin Biosynthesis CL(10:0/17:0/19:0/19:0) (SMP0178433)

Organism: Homo sapiens
Category: Metabolic

## Summary
Cardiolipin (CL) is an important component of the inner mitochondrial membrane where it constitutes about 20% of the total lipid composition. It is essential for the optimal function of numerous enzymes that are involved in mitochondrial energy metabolism (Wikipedia). Cardiolipin biosynthesis occurs mainly in the mitochondria, but there also exists an alternative synthesis route for CDP-diacylglycerol that takes place in the endoplasmic reticulum. This second route may supplement this pathway. All membrane-localized enzymes are coloured dark green in the image. First, dihydroxyacetone phosphate (or glycerone phosphate) from glycolysis is used by the cytosolic enzyme glycerol-3-phosphate dehydrogenase [NAD(+)] to synthesize sn-glycerol 3-phosphate. Second, the mitochondrial outer membrane enzyme glycerol-3-phosphate acyltransferase esterifies an acyl-group to the sn-1 position of sn-glycerol 3-phosphate to form 1-acyl-sn-glycerol 3-phosphate (lysophosphatidic acid or LPA). Third, the enzyme 1-acyl-sn-glycerol-3-phosphate acyltransferase converts LPA into phosphatidic acid (PA or 1,2-diacyl-sn-glycerol 3-phosphate) by esterifying an acyl-group to the sn-2 position of the glycerol backbone. PA is then transferred to the inner mitochondrial membrane to continue cardiolipin synthesis. Fourth, magnesium-dependent phosphatidate cytidylyltransferase catalyzes the conversion of PA into CDP-diacylglycerol. Fifth, CDP-diacylglycerol--glycerol-3-phosphate 3-phosphatidyltransferase synthesizes phosphatidylglycerophosphate (PGP). Sixth, phosphatidylglycerophosphatase and protein-tyrosine phosphatase dephosphorylates PGP to form phosphatidylglycerol (PG). Last, cardiolipin synthase catalyzes the synthesis of cardiolipin by transferring a phosphatidyl group from a second CDP-diacylglycerol to PG. It requires a divalent metal cation cofactor.

## Reactions among these elements
1. Dihydroxyacetone phosphate + NADH => Glycerol 3-phosphate + NAD; catalyst: Glycerol-3-phosphate dehydrogenase [NAD(+)], cytoplasmic (GPD1)
2. Decanoyl-CoA + Glycerol 3-phosphate => Coenzyme A + LysoPA(10:0/0:0); catalyst: Glycerol-3-phosphate acyltransferase (GPAM), glycerol-3-phosphate acyltransferase
3. LysoPA(10:0/0:0) + Heptadecanoyl-CoA => Coenzyme A + PA(10:0/17:0); catalyst: 1-Acyl-sn-glycerol-3-phosphate acyltransferase epsilon

## Proteins
Glycerol-3-phosphate dehydrogenase [NAD(+)], cytoplasmic (GPD1, P21695); 1-Acyl-sn-glycerol-3-phosphate acyltransferase epsilon (AGPAT5, Q9NUQ2); Phosphatidate cytidylyltransferase 2 (CDS2, O95674); CDP-diacylglycerol--glycerol-3-phosphate 3-phosphatidyltransferase, mitochondrial (PGS1, Q32NB8); Phosphatidylglycerophosphatase and protein-tyrosine phosphatase 1 (PTPMT1, Q8WUK0); Cardiolipin synthase (CRLS1, Q9UJA2); Glycerol-3-phosphate acyltransferase

## Genes in the diagram
GPAM

## Metabolites
CDP-DG(19:0/19:0); Coenzyme A; Cytidine monophosphate; Cytidine triphosphate; Decanoyl-CoA; Dihydroxyacetone phosphate; Glycerol 3-phosphate; Heptadecanoyl-CoA; Hydrogen Ion; LysoPA(10:0/0:0); NAD; NADH; PA(10:0/17:0); PG(16:0/16:0); Phosphate; Pyrophosphate; Water

## References
PMID 16678169, PMID 21173190, PMID 22409430, PMID 18238778, PMID 16460752, PMID 24549054, PMID 7772607, PMID 14702039, PMID 17974005